# Ascorbate and aldarate metabolism - Serratia sp. B1
KEGG pathway serb00053
Organism: Serratia sp. B1 (Prokaryotes > Bacteria > Enterobacteria > Serratia)
Genes are placed on KEGG's reference pathway by orthology. The organism may not use every step.
Only part of this genome's gene assignments is listed here.
Class: Metabolism > Carbohydrate metabolism

Reactions
L-Ascorbate 6-phosphate => 3-Dehydro-L-gulonate 6-phosphate. L-Ascorbate 6-phosphate + H2O <=> 3-Dehydro-L-gulonate 6-phosphate (R07677, EC 3.1.1.-). Catalysed by L-ascorbate 6-phosphate lactonase: ulaG (QEP77_24400).
3-Dehydro-L-gulonate 6-phosphate => L-Xylulose 5-phosphate. 3-Dehydro-L-gulonate 6-phosphate + H+ <=> L-Xylulose 5-phosphate + CO2 (R07125, EC 4.1.1.85). Catalysed by 3-dehydro-L-gulonate-6-phosphate decarboxylase: QEP77_24420.

Modules complete in this genome
Ascorbate degradation, ascorbate => D-xylulose-5P (M00550)
